AGORA2 Eubacterium sp SB2: NAD metabolism
Organism: Eubacterium sp SB2
18 reactions and 15 genes.

- L-aspartate + H2O + O2 -> Hydrogen peroxide + Ammonium + Oxaloacetate in the cytosol. L-aspartate oxidase (EC 1.4.3.16), encoded by BN1938_RS04020.
- L-aspartate + Fumarate -> H+ + Iminoaspartate + Succinate in the cytosol. L-aspartate oxidase (EC 1.4.3.16), no gene assigned.
- Dihydroxyacetone phosphate + Iminoaspartate -> 2 H2O + phosphate + quinolinate(2-) in the cytosol. quinolinate synthase (EC 4.1.99.-), encoded by BN1938_RS04015.
- 2 H+ + 5-Phospho-alpha-D-ribose 1-diphosphate + quinolinate(2-) -> CO2 + Nicotinate D-ribonucleotide + Diphosphate in the cytosol. Nicotinate-Nucleotide Diphosphorylase (Carboxylating) (EC 2.4.2.19), encoded by BN1938_RS04025.
- ATP + H+ + Nicotinate D-ribonucleotide -> Deamino-NAD+ + Diphosphate in the cytosol. Nicotinate-Nucleotide Adenylyltransferase (EC 2.7.7.1, 2.7.7.18), encoded by BN1938_RS20625.
- ATP + Deamino-NAD+ + Ammonium -> AMP + H+ + NAD+ + Diphosphate in the cytosol. NAD synthase (nh3) (EC 6.3.1.5, 6.3.5.1), encoded by BN1938_RS14810.
- 5,6-Dimethylbenzimidazole + Nicotinate D-ribonucleotide -> N1-(5-Phospho-alpha-D-ribosyl)-5,6-dimethylbenzimidazole + H+ + Nicotinate in the cytosol. Nicotinate-nucleotide dimethylbenzimidazole phosphoribosyltransferase (EC 2.4.2.21), encoded by BN1938_RS06540.
- ATP + H2O + Nicotinate + 5-Phospho-alpha-D-ribose 1-diphosphate -> ADP + Nicotinate D-ribonucleotide + phosphate + Diphosphate in the cytosol. nicotinic acid mononucleotide pyrophosphorylase (EC 6.3.4.21), encoded by BN1938_RS11280.
- H2O + NMN <-> Ammonium + Nicotinate D-ribonucleotide in the cytosol. Nicotinamide-D-Ribonucleotide Amidohydrolase (EC 3.5.1.42), encoded by BN1938_RS21555.
- H+ + Nicotinate + 5-Phospho-alpha-D-ribose 1-diphosphate -> Nicotinate D-ribonucleotide + Diphosphate in the cytosol. NAPRTase (EC 2.4.2.11), encoded by BN1938_RS11280.
- H+ + Nicotinate + alpha-D-Ribose 1-phosphate <-> Nicotinate D-ribonucleoside + phosphate in the cytosol. nucleotide phosphatase (EC 2.4.2.1), encoded by BN1938_RS18935 or BN1938_RS21670 or BN1938_RS18380.
- L-aspartate + O2 -> Hydrogen peroxide + H+ + Iminoaspartate in the cytosol. L-aspartate oxidase (EC 1.4.3.16), encoded by BN1938_RS04020.
- H2O + NAD+ -> AMP + 2 H+ + NMN in the cytosol. NAD diphosphatase (EC 3.6.1.22, 3.6.1.9), encoded by BN1938_RS15895.
- ATP + H+ + NMN -> NAD+ + Diphosphate in the cytosol. nicotinamide-nucleotide adenylyltransferase (EC 2.7.7.1, 2.7.7.18), encoded by BN1938_RS17005 or BN1938_RS20625.
- ATP + NAD+ -> ADP + H+ + NADP+ in the cytosol. NAD Kinase (EC 2.7.1.23), encoded by BN1938_RS21215.
- dTTP + NAD+ -> dTDP + H+ + NADP+ in the cytosol. NAD kinase (dTTP) (EC 2.7.1.23), encoded by BN1938_RS21215.
- phosphate + N-Ribosylnicotinamide <-> H+ + Nicotinamide + alpha-D-Ribose 1-phosphate in the cytosol. Purine-Nucleoside Phosphorylase (EC 2.4.2.-, 2.4.2.1), encoded by BN1938_RS21670 or BN1938_RS18380 or BN1938_RS18935.
- H2O + Nicotinamide -> Nicotinate + Ammonium in the cytosol. nicotinamidase (EC 3.5.1.19), encoded by BN1938_RS07070.

Genes: BN1938_RS04020, BN1938_RS15895, BN1938_RS21215, BN1938_RS14810, BN1938_RS11280, BN1938_RS17005, BN1938_RS20625, BN1938_RS07070, BN1938_RS06540, BN1938_RS04025, BN1938_RS18935, BN1938_RS21670, BN1938_RS18380, BN1938_RS04015, BN1938_RS21555